One subsystem of 41202.12 (emmamglass/ProbioticsAndWomensHealth), a genome-scale metabolic model of Ewingella americana: 3 reactions and 7 genes.
The model file names no subsystems; reactions are grouped by the subsystem or pathway that their identifiers have in BiGG, VMH, KEGG or MetaCyc, so a group may be only a fragment of its pathway.
Gene identifiers with a prefix, such as vbh:CMV30_06060, appear to be sequence matches in KEGG and can belong to other species.

reaction | equation | compartment | EC | gene rule | PMID
R06099 | LacCer + H2O <=> alpha-D-Galactose + Glucocerebroside | cytosol | 3.2.1.23 | vbh:CMV30_06060 or kpnk:BN49_2708 or lrs:PX52LOC_03356 or raa:Q7S_17720 | -
Sulfatide sulfohydrolase | Sulfatide + H2O <=> Cerebroside + Sulfate + H+ | cytosol | 3.1.6.1, 3.1.6.8 | pcay:FRD00_07775 or vir:X953_15095 | -
Acylneuraminyl hydrolase | 5-acetamido-3,5-dideoxy-D-glycero-beta-D-galacto-non-2-ulopyranosonate + Cerebroside <=> GM4 + H2O | cytosol | 3.2.1.18 | pmv:PMCN06_0230 | -

Genes: vbh:CMV30_06060, kpnk:BN49_2708, lrs:PX52LOC_03356, raa:Q7S_17720, pcay:FRD00_07775, vir:X953_15095, pmv:PMCN06_0230

Subsystem: Sphingolipid metabolism